AGORA2 Pseudomonas monteilii QM: Thiamine metabolism
Organism: Pseudomonas monteilii QM
9 reactions and 7 genes.
Reactions are grouped by the subsystem they have in other AGORA2 strains.

- 5-amino-1-(5-phospho-D-ribosyl)imidazole + H2O → 4-Amino-5-hydroxymethyl-2-methylpyrimidine + glycolaldehyde + 0.5 O2 + phosphate in the cytoplasm. 4-amino-5-hydroxymethyl-2-methylpyrimidine synthetase, encoded by g.24403.CDS.1236.
- 4-Amino-5-hydroxymethyl-2-methylpyrimidine + ATP → 4-Amino-2-methyl-5-phosphomethylpyrimidine + ADP + H+ in the cytoplasm. hydroxymethylpyrimidine kinase (ATP) (EC 2.7.1.49), encoded by 1123524.3.peg.1163.
- 4-Amino-2-methyl-5-phosphomethylpyrimidine + ATP → 2-Methyl-4-amino-5-hydroxymethylpyrimidine diphosphate + ADP in the cytoplasm. phosphomethylpyrimidine kinase (EC 2.7.4.7), encoded by 1123524.3.peg.1163.
- 2-Methyl-4-amino-5-hydroxymethylpyrimidine diphosphate + 4-Methyl-5-(2-phosphoethyl)-thiazole + H+ → Diphosphate + Thiamin monophosphate in the cytoplasm. thiamine-phosphate diphosphorylase (EC 2.5.1.3), encoded by 1123524.3.peg.1164.
- ATP + Thiamin monophosphate → ADP + Thiamine diphosphate in the cytoplasm. thiamine-phosphate kinase (EC 2.7.4.16), encoded by g.24403.CDS.4998.
- 5-amino-1-(5-phospho-D-ribosyl)imidazole + H2O + NAD+ → 4-Amino-2-methyl-5-phosphomethylpyrimidine + 2 Formate + 3 H+ + NADH in the cytoplasm. 4-amino-2-methyl-5-phosphomethylpyrimidine synthetase, encoded by 1123524.3.peg.1342.
- Glycine + O2 → Hydrogen peroxide + Iminoglycine in the cytoplasm. Glycine oxidase (EC 1.4.3.19), encoded by g.24403.CDS.2812.
- Glycine + H2O + O2 → glyoxylate + Hydrogen peroxide + Ammonium in the cytoplasm. GLYO1, encoded by g.24403.CDS.2812.
- ATP + L-cysteine + 1-deoxy-D-xylulose 5-phosphate + L-tyrosine → 4-Hydroxy-benzyl alcohol + 4-Methyl-5-(2-phosphoethyl)-thiazole + L-alanine + AMP + CO2 + H2O + H+ + Diphosphate in the cytoplasm. thiazole phosphate synthesis, encoded by 1123524.3.peg.1527.